A KEGG organism pathway
Organism: Bradyrhizobium sp. ORS 278 (Prokaryotes > Bacteria > Alphaproteobacteria > Bradyrhizobium)
Projected from a reference pathway through KEGG orthologs, so not all of it need apply to this organism.

[Reaction sequence 1 (genes listed for only part of it)]
1. 3,4-Dihydroxyphenylacetate => 2-Hydroxy-5-carboxymethylmuconate semialdehyde. 3,4-Dihydroxyphenylacetate + Oxygen <=> 2-Hydroxy-5-carboxymethylmuconate semialdehyde (R03303, EC 1.13.11.15). Catalysed by 3,4-dihydroxyphenylacetate 2,3-dioxygenase: hpcB (BRADO4665).
2. 2-Hydroxy-5-carboxymethylmuconate semialdehyde => 5-Carboxymethyl-2-hydroxymuconate. 2-Hydroxy-5-carboxymethylmuconate semialdehyde + NAD+ + H2O <=> 5-Carboxymethyl-2-hydroxymuconate + NADH + H+ (R04418, EC 1.1.1.312, 1.2.1.60). Catalysed by 5-carboxymethyl-2-hydroxymuconic-semialdehyde dehydrogenase: BRADO2593; 2-hydroxy-4-carboxymuconate semialdehyde hemiacetal dehydrogenase: ligC (BRADO2343).
3. 5-Carboxymethyl-2-hydroxymuconate <=> 5-Carboxy-2-oxohept-3-enedioate (R04379, EC 5.3.3.10). Catalysed by 5-carboxymethyl-2-hydroxymuconate isomerase: BRADO2594.
4. 5-Carboxy-2-oxohept-3-enedioate => 2-Hydroxyhepta-2,4-dienedioate. Reaction R04380. No gene is listed for this step.
5. 2-Hydroxyhepta-2,4-dienedioate => 2-Oxohept-3-enedioate. Reaction R04134. No gene is listed for this step.

[Reaction sequence 2 (genes listed for only part of it)]
1. Catechol => cis,cis-Muconate. Catechol + Oxygen <=> cis,cis-Muconate (R00817, EC 1.13.11.1). Catalysed by catechol 1,2-dioxygenase: BRADO0539.
2. cis,cis-Muconate => (S)-5-Oxo-2,5-dihydrofuran-2-acetate. Reaction R06989. No gene is listed for this step.
3. (S)-5-Oxo-2,5-dihydrofuran-2-acetate => 2-Oxo-2,3-dihydrofuran-5-acetate. Reaction R06990. No gene is listed for this step.
4. 2-Oxo-2,3-dihydrofuran-5-acetate => 3-Oxoadipate. 2-Oxo-2,3-dihydrofuran-5-acetate + H2O <=> 3-Oxoadipate (R02991, EC 3.1.1.24). Catalysed by 3-oxoadipate enol-lactonase: catD (BRADO2855).

[Further reactions]
Catechol => 2-Hydroxymuconate semialdehyde. Catechol + Oxygen <=> 2-Hydroxymuconate semialdehyde (R00816, EC 1.13.11.2). Catalysed by catechol 2,3-dioxygenase: conserved hypothetical protein (BRADO3455).
2-Hydroxymuconate <=> gamma-Oxalocrotonate (R03966, EC 5.3.2.6). Catalysed by 4-oxalocrotonate tautomerase: BRADO1934, BRADO3258, BRADO6037.
2-Hydroxy-2,4-pentadienoate => 4-Hydroxy-2-oxopentanoate. 2-Hydroxy-2,4-pentadienoate + H2O <=> 4-Hydroxy-2-oxopentanoate (R02601, EC 4.2.1.80). Catalysed by 2-keto-4-pentenoate hydratase: BRADO0185, putative hydratase/decarboxylase (BRADO5041).
4-Methylcatechol => 2-Hydroxy-5-methyl-cis,cis-muconic semialdehyde. 4-Methylcatechol + Oxygen <=> 2-Hydroxy-5-methyl-cis,cis-muconic semialdehyde (R05295, EC 1.13.11.2). Catalysed by catechol 2,3-dioxygenase: conserved hypothetical protein.
2-Hydroxy-5-methyl-cis,cis-muconate <=> 2-Oxo-5-methyl-cis-muconate (R05389, EC 5.3.2.6). Catalysed by 4-oxalocrotonate tautomerase: BRADO1934, BRADO3258, BRADO6037.
trans-Cinnamate => cis-3-(3-Carboxyethenyl)-3,5-cyclohexadiene-1,2-diol. trans-Cinnamate + Oxygen + NADH + H+ <=> cis-3-(3-Carboxyethenyl)-3,5-cyclohexadiene-1,2-diol + NAD+ (R06783, EC 1.14.12.19). Catalysed by 3-phenylpropionate/trans-cinnamate dioxygenase ferredoxin reductase component: BRADO2491.
trans-3-Hydroxycinnamate => trans-2,3-Dihydroxycinnamate. trans-3-Hydroxycinnamate + Oxygen + NADH + H+ <=> trans-2,3-Dihydroxycinnamate + H2O + NAD+ (R06787, EC 1.14.13.127). Catalysed by 3-(3-hydroxy-phenyl)propionate hydroxylase: putative FAD-binding monooxygenase (BRADO5116), putative FAD-binding monooxygenase (BRADO6045), BRADO6299, BRADO6969.
Toluene => Benzyl alcohol. Benzyl alcohol + 2 Oxidized ferredoxin + H2O <=> Toluene + Oxygen + 2 Reduced ferredoxin + 2 H+ (R02550, EC 1.14.15.26, 1.14.13.-). Catalysed by toluene monooxygenase system ferredoxin subunit: conserved hypothetical protein (BRADO3598).
4-Methylcatechol => 3-Methyl-cis,cis-hexadienedioate. 4-Methylcatechol + Oxygen <=> 3-Methyl-cis,cis-hexadienedioate (R05299, EC 1.13.11.1). Catalysed by catechol 1,2-dioxygenase: BRADO0539.
2-Carboxy-2,5-dihydro-5-oxofuran-2-acetate => 2-Oxo-2,3-dihydrofuran-5-acetate. 2-Carboxy-2,5-dihydro-5-oxofuran-2-acetate <=> 2-Oxo-2,3-dihydrofuran-5-acetate + CO2 (R03470, EC 4.1.1.44). Catalysed by 4-carboxymuconolactone decarboxylase: pcaC (BRADO5848), BRADO6697, BRADO6842.
4-Hydroxybenzoate => 3,4-Dihydroxybenzoate. 4-Hydroxybenzoate + Oxygen + NADPH + H+ <=> 3,4-Dihydroxybenzoate + NADP+ + H2O (R01298, EC 1.14.13.2). Catalysed by p-hydroxybenzoate 3-monooxygenase: phbH (BRADO2352).
4-Hydroxybenzoate => 4-Hydroxybenzoyl-CoA. ATP + 4-Hydroxybenzoate + CoA <=> AMP + Diphosphate + 4-Hydroxybenzoyl-CoA (R01300, EC 6.2.1.27). Catalysed by 4-hydroxybenzoate-CoA ligase: BRADO6791.
2,3-Dihydroxytoluene => 2-Hydroxy-6-keto-2,4-heptadienoate. 2,3-Dihydroxytoluene + Oxygen <=> 2-Hydroxy-6-keto-2,4-heptadienoate (R04089, EC 1.13.11.2). Catalysed by catechol 2,3-dioxygenase: conserved hypothetical protein.
Toluene => 3-Cresol. Toluene + Oxygen + NADPH + H+ <=> 3-Cresol + NADP+ + H2O (R03562, EC 1.14.13.-). Catalysed by toluene monooxygenase system ferredoxin subunit: conserved hypothetical protein.
Toluene => 4-Cresol. Toluene + NADH + H+ + Oxygen <=> 4-Cresol + NAD+ + H2O (R05666, EC 1.14.13.236). Catalysed by toluene monooxygenase system ferredoxin subunit: conserved hypothetical protein.
2-Hydroxy-5-carboxymethylmuconate semialdehyde => 5-Carboxymethyl-2-hydroxymuconate. 2-Hydroxy-5-carboxymethylmuconate semialdehyde + NADP+ + H2O <=> 5-Carboxymethyl-2-hydroxymuconate + NADPH + H+ (R04419, EC 1.1.1.312). Catalysed by 2-hydroxy-4-carboxymuconate semialdehyde hemiacetal dehydrogenase: ligC.
epsilon-Caprolactone => 6-Hydroxyhexanoic acid. epsilon-Caprolactone + H2O <=> 6-Hydroxyhexanoic acid (R03751, EC 3.1.1.17). Catalysed by gluconolactonase: BRADO2487, BRADO2582, BRADO3863, BRADO4769, BRADO5762, BRADO6760.
3-Vinylcatechol => 2-Hydroxy-6-oxoocta-2,4,7-trienoate. 3-Vinylcatechol + Oxygen <=> 2-Hydroxy-6-oxoocta-2,4,7-trienoate (R05404, EC 1.13.11.2). Catalysed by catechol 2,3-dioxygenase: conserved hypothetical protein.
2,4-Dichlorophenoxyacetate => 2,4-Dichlorophenol. 2,4-Dichlorophenoxyacetate + 2-Oxoglutarate + Oxygen <=> 2,4-Dichlorophenol + Glyoxylate + Succinate + CO2 (R05419, EC 1.14.11.-). Catalysed by 2,4-dichlorophenoxyacetate dioxygenase: BRADO1082.
2,4-Dichlorophenol => 3,5-Dichlorocatechol. 2,4-Dichlorophenol + Oxygen + NADPH + H+ <=> 3,5-Dichlorocatechol + NADP+ + H2O (R03997, EC 1.14.13.20). Catalysed by 2,4-dichlorophenol 6-monooxygenase: tfdB (BRADO2271).
2-Chloromaleylacetate => 2-Maleylacetate. 2-Chloromaleylacetate + NADH <=> 2-Maleylacetate + NAD+ + Cl- (R05355, EC 1.3.1.32). Catalysed by maleylacetate reductase: BRADO2265.
4-Chlorophenoxyacetate => 4-Chlorophenol. 4-Chlorophenoxyacetate + 2-Oxoglutarate + Oxygen <=> 4-Chlorophenol + Glyoxylate + Succinate + CO2 (R05493, EC 1.14.11.-). Catalysed by 2,4-dichlorophenoxyacetate dioxygenase: BRADO1082.
4-Chlorophenol => 4-Chlorocatechol. 4-Chlorophenol + Oxygen + NADPH + H+ <=> 4-Chlorocatechol + NADP+ + H2O (R05441, EC 1.14.13.20). Catalysed by 2,4-dichlorophenol 6-monooxygenase: tfdB.
3-(3-Hydroxyphenyl)propanoic acid => 3-(2,3-Dihydroxyphenyl)propanoate. 3-(3-Hydroxyphenyl)propanoic acid + Oxygen + NADH + H+ <=> 3-(2,3-Dihydroxyphenyl)propanoate + H2O + NAD+ (R06786, EC 1.14.13.127). Catalysed by 3-(3-hydroxy-phenyl)propionate hydroxylase: putative FAD-binding monooxygenase, BRADO6299, BRADO6969.
Phenylpropanoate => cis-3-(Carboxy-ethyl)-3,5-cyclo-hexadiene-1,2-diol. Phenylpropanoate + Oxygen + NADH + H+ <=> cis-3-(Carboxy-ethyl)-3,5-cyclo-hexadiene-1,2-diol + NAD+ (R06782, EC 1.14.12.19). Catalysed by 3-phenylpropionate/trans-cinnamate dioxygenase ferredoxin reductase component: BRADO2491.
1-Hydroxymethylnaphthalene => 1-Naphthaldehyde. 1-Hydroxymethylnaphthalene + NAD+ <=> 1-Naphthaldehyde + NADH + H+ (R06917, EC 1.1.1.1). Catalysed by S-(hydroxymethyl)glutathione dehydrogenase / alcohol dehydrogenase: adh (BRADO0921), adhC (BRADO5486); alcohol dehydrogenase, propanol-preferring: BRADO2457, adhA (BRADO2866), BRADO3321, BRADO5308.
(2-Naphthyl)methanol => 2-Naphthaldehyde. (2-Naphthyl)methanol + NAD+ <=> 2-Naphthaldehyde + NADH + H+ (R06927, EC 1.1.1.1). Catalysed by S-(hydroxymethyl)glutathione dehydrogenase / alcohol dehydrogenase: adh, adhC; alcohol dehydrogenase, propanol-preferring: BRADO2457, adhA, BRADO3321, BRADO5308.
2-Bromomaleylacetate => 2-Maleylacetate. 2-Bromomaleylacetate + NADH + H+ <=> 2-Maleylacetate + NAD+ + Bromide (R07781, EC 1.3.1.32). Catalysed by maleylacetate reductase: BRADO2265.

Name of this pathway: Degradation of aromatic compounds - Bradyrhizobium sp. ORS 278
KEGG pathway bra01220
Class: Pathway map
